Pathway: Lipoic acid metabolism - Acetobacter pasteurianus IFO 3283-12
KEGG pathway apg00785
Organism: Acetobacter pasteurianus IFO 3283-12 (Prokaryotes > Bacteria > Alphaproteobacteria > Acetobacter)
Projected from a reference pathway through KEGG orthologs, so not all of it need apply to this organism.
Only part of this genome's gene assignments is listed here.
Class: Metabolism > Metabolism of cofactors and vitamins

## Pyruvate oxidation, pyruvate => acetyl-CoA (module M00307, complete in this genome)
(1) Pyruvate + Thiamin diphosphate => 2-(alpha-Hydroxyethyl)thiamine diphosphate. Pyruvate + Thiamin diphosphate <=> 2-(alpha-Hydroxyethyl)thiamine diphosphate + CO2 (R00014, EC 1.2.4.1). Catalysed by pyruvate dehydrogenase E1 component subunit alpha: APA12_12180; pyruvate dehydrogenase E1 component subunit beta: APA12_12170.
(2) 2-(alpha-Hydroxyethyl)thiamine diphosphate + Enzyme N6-(lipoyl)lysine <=> [Dihydrolipoyllysine-residue acetyltransferase] S-acetyldihydrolipoyllysine + Thiamin diphosphate (R03270, EC 1.2.4.1). Catalysed by pyruvate dehydrogenase E1 component subunit alpha: APA12_12180; pyruvate dehydrogenase E1 component subunit beta: APA12_12170.
(3) [Dihydrolipoyllysine-residue acetyltransferase] S-acetyldihydrolipoyllysine => Acetyl-CoA + Enzyme N6-(dihydrolipoyl)lysine. Acetyl-CoA + Enzyme N6-(dihydrolipoyl)lysine <=> CoA + [Dihydrolipoyllysine-residue acetyltransferase] S-acetyldihydrolipoyllysine (R02569, EC 2.3.1.12). Catalysed by pyruvate dehydrogenase E2 component (dihydrolipoyllysine-residue acetyltransferase): APA12_05960, APA12_12160.
  Alternative to steps 1-3: Pyruvate => Acetyl-CoA. Pyruvate + CoA + NAD+ <=> Acetyl-CoA + CO2 + NADH + H+ (R00209, EC 1.2.1.104). Catalysed by pyruvate dehydrogenase E1 component subunit alpha: APA12_12180; pyruvate dehydrogenase E1 component subunit beta: APA12_12170; dihydrolipoyl dehydrogenase: APA12_07680, APA12_12150; pyruvate dehydrogenase E2 component (dihydrolipoyllysine-residue acetyltransferase): APA12_05960, APA12_12160. Alternatively: 2 Reduced ferredoxin + Acetyl-CoA + CO2 + 2 H+ <=> 2 Oxidized ferredoxin + Pyruvate + CoA (R01196, EC 1.2.7.1). Catalysed by pyruvate-ferredoxin/flavodoxin oxidoreductase: APA12_14730. Alternatively: Pyruvate + CoA + Oxidized flavodoxin <=> Acetyl-CoA + CO2 + Reduced flavodoxin (R10866, EC 1.2.8.1). Catalysed by pyruvate-ferredoxin/flavodoxin oxidoreductase: APA12_14730.
(4) Enzyme N6-(dihydrolipoyl)lysine <=> Enzyme N6-(lipoyl)lysine. Enzyme N6-(dihydrolipoyl)lysine + NAD+ <=> Enzyme N6-(lipoyl)lysine + NADH + H+ (R07618, EC 1.8.1.4). Catalysed by dihydrolipoyl dehydrogenase: APA12_07680, APA12_12150.

## Lipoic acid biosynthesis, plants and bacteria, octanoyl-ACP => dihydrolipoyl-E2/H (module M00881, complete in this genome)
(1) Octanoyl-[acp] => [Lipoyl-carrier protein E2]-N6-octanoyl-L-lysine. Octanoyl-[acp] + Lipoyl-carrier protein E2 <=> [Lipoyl-carrier protein E2]-N6-octanoyl-L-lysine + Acyl-carrier protein (R12427, EC 2.3.1.181). Catalysed by lipoyl(octanoyl) transferase: APA12_11150.
(2) [Lipoyl-carrier protein E2]-N6-octanoyl-L-lysine => Enzyme N6-(dihydrolipoyl)lysine. [Lipoyl-carrier protein E2]-N6-octanoyl-L-lysine + [Fe-S] cluster scaffold protein carrying a [4Fe-4S]2+ cluster + 2 S-Adenosyl-L-methionine + 2 Reduced [2Fe-2S] ferredoxin + 8 H+ <=> Enzyme N6-(dihydrolipoyl)lysine + [Fe-S] cluster scaffold protein + 2 Hydrogen sulfide + 4 Fe2+ + 2 L-Methionine + 2 5'-Deoxyadenosine + 2 Oxidized [2Fe-2S] ferredoxin (R12423, EC 2.8.1.8). Catalysed by lipoyl synthase: APA12_12140.
(3) From the substrate of step 1: Octanoyl-[acp] => [Glycine cleavage system H]-N6-octanoyl-L-lysine. Octanoyl-[acp] + Glycine cleavage system H <=> [Glycine cleavage system H]-N6-octanoyl-L-lysine + Acyl-carrier protein (R12428, EC 2.3.1.181). Catalysed by lipoyl(octanoyl) transferase: APA12_11150.
(4) [Glycine cleavage system H]-N6-octanoyl-L-lysine => Dihydrolipoylprotein. [Glycine cleavage system H]-N6-octanoyl-L-lysine + [Fe-S] cluster scaffold protein carrying a [4Fe-4S]2+ cluster + 2 S-Adenosyl-L-methionine + 2 Reduced [2Fe-2S] ferredoxin + 8 H+ <=> Dihydrolipoylprotein + [Fe-S] cluster scaffold protein + 2 Hydrogen sulfide + 4 Fe2+ + 2 L-Methionine + 2 5'-Deoxyadenosine + 2 Oxidized [2Fe-2S] ferredoxin (R12424, EC 2.8.1.8). Catalysed by lipoyl synthase: APA12_12140.

## Glycine cleavage system (module M00621, complete in this genome)
(1) Glycine + Lipoylprotein <=> [Protein]-S8-aminomethyldihydrolipoyllysine + CO2 (R03425, EC 1.4.4.2). Catalysed by glycine cleavage system P protein (glycine dehydrogenase): APA12_24220.
(2) [Protein]-S8-aminomethyldihydrolipoyllysine + Tetrahydrofolate <=> Dihydrolipoylprotein + 5,10-Methylenetetrahydrofolate + Ammonia (R04125, EC 2.1.2.10). Catalysed by glycine cleavage system T protein (aminomethyltransferase): APA12_24240.
(3) Dihydrolipoylprotein <=> Lipoylprotein. Dihydrolipoylprotein + NAD+ <=> Lipoylprotein + NADH + H+ (R03815, EC 1.8.1.4). Catalysed by dihydrolipoyl dehydrogenase: APA12_07680, APA12_12150.
(4) From the substrate of step 2: Glycine + Tetrahydrofolate => Ammonia + 5,10-Methylenetetrahydrofolate. Glycine + Tetrahydrofolate + NAD+ <=> 5,10-Methylenetetrahydrofolate + Ammonia + CO2 + NADH + H+ (R01221, EC 1.4.1.27). Catalysed by glycine cleavage system P protein (glycine dehydrogenase): APA12_24220; dihydrolipoyl dehydrogenase: APA12_07680, APA12_12150; glycine cleavage system T protein (aminomethyltransferase): APA12_24240.

## Further reactions
  2-Oxoglutarate + Thiamin diphosphate => 3-Carboxy-1-hydroxypropyl-ThPP. 2-Oxoglutarate + Thiamin diphosphate <=> 3-Carboxy-1-hydroxypropyl-ThPP + CO2 (R00621, EC 1.2.4.2). Catalysed by 2-oxoglutarate dehydrogenase E1 component: APA12_07660.
  3-Carboxy-1-hydroxypropyl-ThPP + Enzyme N6-(lipoyl)lysine <=> [Dihydrolipoyllysine-residue succinyltransferase] S-succinyldihydrolipoyllysine + Thiamin diphosphate (R03316, EC 1.2.4.2). Catalysed by 2-oxoglutarate dehydrogenase E1 component: APA12_07660.
  [Dihydrolipoyllysine-residue succinyltransferase] S-glutaryldihydrolipoyllysine => Enzyme N6-(dihydrolipoyl)lysine + Glutaryl-CoA. Glutaryl-CoA + Enzyme N6-(dihydrolipoyl)lysine <=> CoA + [Dihydrolipoyllysine-residue succinyltransferase] S-glutaryldihydrolipoyllysine (R02571, EC 2.3.1.61). Catalysed by 2-oxoglutarate dehydrogenase E2 component (dihydrolipoamide succinyltransferase): APA12_07670.
  [Dihydrolipoyllysine-residue succinyltransferase] S-succinyldihydrolipoyllysine => Succinyl-CoA + Enzyme N6-(dihydrolipoyl)lysine. Succinyl-CoA + Enzyme N6-(dihydrolipoyl)lysine <=> CoA + [Dihydrolipoyllysine-residue succinyltransferase] S-succinyldihydrolipoyllysine (R02570, EC 2.3.1.61). Catalysed by 2-oxoglutarate dehydrogenase E2 component (dihydrolipoamide succinyltransferase): APA12_07670.

## Modules complete in this genome
  Glycine cleavage system (M00621)
  Pyruvate oxidation, pyruvate => acetyl-CoA (M00307)
  Lipoic acid biosynthesis, plants and bacteria, octanoyl-ACP => dihydrolipoyl-E2/H (M00881)
